Cysteine Metabolism in an organism or community that the file does not name
Subsystem of JB_bin_12_pep (JianfengLiu1/Biohydrogen_GEMs_iMeta), a genome-scale metabolic model of an organism or community that the file does not name. It holds 10 reactions and 3 genes.
The model file names no subsystems; reactions are grouped by the subsystem or pathway that their identifiers have in BiGG, VMH, KEGG or MetaCyc, so a group may be only a fragment of its pathway.

1. Alanyl aminopeptidase (cys-gly) (AMPTASECG), EC 3.4.11.1, 3.4.11.2, 3.4.11.23, 3.4.13.-, 3.4.13.18
   Cys Gly + H2O -> L-Cysteine + Glycine  (cytosol)
   Genes: JB_bin_12_GM001190

2. Cysteine Desulfhydrase (CYSDS), EC 4.4.1.1, 4.4.1.28, 4.4.1.8
   L-Cysteine + H2O -> Hydrogen sulfide + Ammonium + Pyruvate  (cytosol)
   Genes: JB_bin_12_GM000408

3. Cysteine synthase (CYSS), EC 2.5.1.47, 2.5.1.65
   O-Acetyl-L-serine + Hydrogen sulfide -> Acetate + L-Cysteine + H+  (cytosol)
   Genes: JB_bin_12_GM000359

4. Cysteine desulfurase (CYSDSF)
   L-Cysteine <-> Sulfur + L-Alanine  (cytosol)

5. Cysteine synthase (CYSS_2), EC 2.5.1.47, 2.5.1.65
   O-Acetyl-L-serine + Hydrogen sulfide -> Acetate + L-Cysteine + H+  (cytosol)
   Genes: JB_bin_12_GM000359

6. Serine O-acetyltransferase (SERAT), EC 2.3.1.30
   Acetyl-CoA + L-Serine <-> O-Acetyl-L-serine + CoA  (cytosol)

7. Cysteine synthase  Thiosulfate (AHSERL4), EC 2.5.1.47, 2.5.1.49, 4.2.99.8
   O-Acetyl-L-serine + Reduced thioredoxin + Thiosulfate -> Acetate + L-Cysteine + H+ + Sulfite + Oxidized thioredoxin  (cytosol)
   Genes: JB_bin_12_GM000359

8. Sulfite reductase (NADPH2) (SULR), EC 1.8.1.2
   5 H+ + 3 NADPH + Sulfite -> 3 H2O + Hydrogen sulfide + 3 NADP+  (cytosol)

9. O-acetyl-L-serine sulfhydrylase (SLCYSS), EC 2.5.1.47
   O-Acetyl-L-serine + Thiosulfate -> Acetate + S-Sulfo-L-cysteine  (cytosol)
   Genes: JB_bin_12_GM000359

10. S-sulfo-L-cysteine sulfite lyase (SCYSSL)
   2 Reduced glutathione + S-Sulfo-L-cysteine -> L-Cysteine + Oxidized glutathione + H+ + Sulfite  (cytosol)

Genes: JB_bin_12_GM000359, JB_bin_12_GM001190, JB_bin_12_GM000408